Ether lipid metabolism in Gluconacetobacter diazotrophicus (strain ATCC 49037 / DSM 5601 / PAl5)
Subsystem of Path2Models BMID000000141568, a genome-scale metabolic model of Gluconacetobacter diazotrophicus (strain ATCC 49037 / DSM 5601 / PAl5). It holds 2 reactions and 2 genes.
The model assigns no subsystems; reactions are grouped by the KEGG pathway of their KEGG reaction, so a group may be only a fragment of its pathway. Arrows are two-way because the pipeline did not curate directions.

1. Plasmenylethanolamine ethanolamine phosphohydrolase, EC 3.1.4.3
   H(+) + phosphoethanolamine + 1-O-(alk-1-enyl)-2-O-acylglycerol <=> 1-(alk-1-enyl)-2-acyl-sn-glycero-3-phosphoethanolamine + H2O  (intracellular)
   Genes: GDI_2475 or GDI_2477

2. R07384, EC 2.7.8.1
   H(+) + 1-(alk-1-enyl)-2-acyl-sn-glycero-3-phosphoethanolamine + CMP <=> 1-O-(alk-1-enyl)-2-O-acylglycerol + CDP-ethanolamine(1-)  (intracellular)
   Genes: GDI_2475 or GDI_2477